Capnocytophaga_2 (cgj-tang/MAMBO_MCMC_run): Amino sugar and nucleotide sugar metabolism
Organism: an organism or community that the file does not name
7 reactions and 6 genes.
The model file names no subsystems; reactions are grouped by the subsystem or pathway that their identifiers have in BiGG, VMH, KEGG or MetaCyc, so a group may be only a fragment of its pathway.

- D-Glucosamine1-phosphate <-> D-Glucosamine phosphate in the cytosol_0. D-Glucosamine 1-phosphate 1,6-phosphomutase (EC 5.4.2.10), encoded by kb|g.2244.peg.948.
- H2O + Chitobiose -> 2 N-Acetyl-D-glucosamine in the cytosol_0. Hexosaminidase (EC 3.2.1.52), encoded by kb|g.2244.peg.1584.
- NADP + UDP-MurNAc <-> NADPH + H+ + UDP-N-acetylglucosamine enolpyruvate in the cytosol_0. UDP-N-acetylmuramate:NADP+ oxidoreductase (EC 1.1.1.158, 1.3.1.98), encoded by kb|g.2244.peg.1556.
- UDP-N-acetylglucosamine + Phosphoenolpyruvate <-> Phosphate + H+ + UDP-N-acetylglucosamine enolpyruvate in the cytosol_0. Phosphoenolpyruvate:UDP-N-acetyl-D-glucosamine (EC 2.5.1.7), encoded by kb|g.2244.peg.1398.
- Acetyl-CoA + D-Glucosamine1-phosphate -> CoA + H+ + N-Acetyl-D-glucosamine1-phosphate in the cytosol_0. Acetyl-CoA:D-glucosamine-1-phosphate N-acetyltransferase (EC 2.3.1.157), encoded by unknown gene.
- UTP + N-Acetyl-D-glucosamine1-phosphate -> PPi + UDP-N-acetylglucosamine in the cytosol_0. UTP:N-acetyl-alpha-D-glucosamine-1-phosphate uridylyltransferase (EC 2.7.7.23), encoded by unknown gene.
- UDP-N-acetylglucosamine <-> UDP-N-acetyl-D-galactosamine in the cytosol_0. UDP-N-acetyl-D-glucosamine 4-epimerase (EC 5.1.3.2, 5.1.3.7), encoded by (kb|g.2244.peg.934) or (kb|g.2244.peg.1423).

Genes: kb|g.2244.peg.1398, kb|g.2244.peg.934, kb|g.2244.peg.1423, kb|g.2244.peg.948, kb|g.2244.peg.1584, kb|g.2244.peg.1556